One subsystem of AGORA2 Escherichia coli P0302293 3, a genome-scale metabolic model of Escherichia coli P0302293 3, version 2.01: 18 reactions and 8 genes.

1. Hydrolysis of L-alanyl-L-aspartate, EC 3.4.11.23
   L-alanyl-L-aspartate + H2O <=> L-alanine + L-aspartate  (cytosol)
   Genes: ECP03022933_RS00825 or ECP03022933_RS23225 or ECP03022933_RS12565 or ECP03022933_RS04925 or ECP03022933_RS01335 or ECP03022933_RS04180 or ECP03022933_RS13720 or (ECP03022933_RS24100 or ECP03022933_RS04180)

2. Hydrolysis of L-alanyl-L-glutamine, EC 3.4.11.23
   L-alanyl-L-glutamine + H2O <=> L-alanine + L-glutamine  (cytosol)
   Genes: ECP03022933_RS00825 or ECP03022933_RS23225 or ECP03022933_RS12565 or ECP03022933_RS04925 or ECP03022933_RS01335 or ECP03022933_RS04180 or ECP03022933_RS13720 or (ECP03022933_RS24100 or ECP03022933_RS04180)

3. Hydrolysis of L-alanyl-L-glutamate, EC 3.4.11.23
   L-alanyl-L-glutamate + H2O <=> L-alanine + L-glutamate  (cytosol)
   Genes: ECP03022933_RS00825 or ECP03022933_RS23225 or ECP03022933_RS12565 or ECP03022933_RS04925 or ECP03022933_RS01335 or ECP03022933_RS04180 or ECP03022933_RS13720 or (ECP03022933_RS04180 or ECP03022933_RS24100)

4. Hydrolysis of L-alanylglycine, EC 3.4.11.23
   L-alanylglycine + H2O <=> L-alanine + Glycine  (cytosol)
   Genes: ECP03022933_RS00825 or ECP03022933_RS23225 or ECP03022933_RS12565 or ECP03022933_RS04925 or ECP03022933_RS01335 or ECP03022933_RS04180 or ECP03022933_RS13720 or (ECP03022933_RS24100 or ECP03022933_RS04180)

5. Hydrolysis of L-alanyl-L-histidine, EC 3.4.11.23
   L-alanyl-L-histidine + H2O <=> L-alanine + L-histidine  (cytosol)
   Genes: ECP03022933_RS00825 or ECP03022933_RS23225 or ECP03022933_RS12565 or ECP03022933_RS04925 or ECP03022933_RS01335 or ECP03022933_RS04180 or ECP03022933_RS13720 or (ECP03022933_RS04180 or ECP03022933_RS24100)

6. Hydrolysis of L-alanyl-L-leucine, EC 3.4.11.23
   L-alanyl-L-leucine + H2O <=> L-alanine + L-leucine  (cytosol)
   Genes: ECP03022933_RS00825 or ECP03022933_RS23225 or ECP03022933_RS12565 or ECP03022933_RS04925 or ECP03022933_RS01335 or ECP03022933_RS04180 or ECP03022933_RS13720 or (ECP03022933_RS04180 or ECP03022933_RS24100)

7. Hydrolysis of L-alanyl-L-threonine, EC 3.4.11.23
   L-alanyl-L-threonine + H2O <=> L-alanine + L-threonine  (cytosol)
   Genes: ECP03022933_RS00825 or ECP03022933_RS23225 or ECP03022933_RS12565 or ECP03022933_RS04925 or ECP03022933_RS01335 or ECP03022933_RS04180 or ECP03022933_RS13720 or (ECP03022933_RS04180 or ECP03022933_RS24100)

8. Hydrolysis of L-methionyl-L-alanine, EC 3.4.11.23
   H2O + L-methionyl-L-alanine <=> L-alanine + L-methionine  (cytosol)
   Genes: ECP03022933_RS00825 or ECP03022933_RS23225 or ECP03022933_RS12565 or ECP03022933_RS04925 or ECP03022933_RS01335 or ECP03022933_RS04180 or ECP03022933_RS13720 or (ECP03022933_RS24100 or ECP03022933_RS04180)

9. Hydrolysis of Glycyl-L-methionine, EC 3.4.11.23
   Glycyl-L-methionine + H2O <=> Glycine + L-methionine  (cytosol)
   Genes: ECP03022933_RS00825 or ECP03022933_RS23225 or ECP03022933_RS12565 or ECP03022933_RS04925 or ECP03022933_RS01335 or ECP03022933_RS04180 or ECP03022933_RS13720 or (ECP03022933_RS04180 or ECP03022933_RS24100)

10. Hydrolysis of Glycyl-L-asparagine, EC 3.4.11.23
   Glycyl-L-asparagine + H2O <=> L-asparagine + Glycine  (cytosol)
   Genes: ECP03022933_RS00825 or ECP03022933_RS23225 or ECP03022933_RS12565 or ECP03022933_RS04925 or ECP03022933_RS01335 or ECP03022933_RS04180 or ECP03022933_RS13720 or (ECP03022933_RS24100 or ECP03022933_RS04180)

11. Hydrolysis of Glycyl-L-aspartate, EC 3.4.11.23
   Glycyl-L-aspartate + H2O <=> L-aspartate + Glycine  (cytosol)
   Genes: ECP03022933_RS00825 or ECP03022933_RS23225 or ECP03022933_RS12565 or ECP03022933_RS04925 or ECP03022933_RS01335 or ECP03022933_RS04180 or ECP03022933_RS13720 or (ECP03022933_RS24100 or ECP03022933_RS04180)

12. Hydrolysis of Glycyl-L-glutamine, EC 3.4.11.23
   Glycyl-L-glutamine + H2O <=> L-glutamine + Glycine  (cytosol)
   Genes: ECP03022933_RS00825 or ECP03022933_RS23225 or ECP03022933_RS12565 or ECP03022933_RS04925 or ECP03022933_RS01335 or ECP03022933_RS04180 or ECP03022933_RS13720 or (ECP03022933_RS04180 or ECP03022933_RS24100)

13. Hydrolysis of Glycyl-L-glutamate, EC 3.4.11.23
   Glycyl-L-glutamate + H2O <=> L-glutamate + Glycine  (cytosol)
   Genes: ECP03022933_RS00825 or ECP03022933_RS23225 or ECP03022933_RS12565 or ECP03022933_RS04925 or ECP03022933_RS01335 or ECP03022933_RS04180 or ECP03022933_RS13720 or (ECP03022933_RS24100 or ECP03022933_RS04180)

14. Hydrolysis of Glycylleucine, EC 3.4.11.2
   Glycylleucine + H2O <=> Glycine + L-leucine  (cytosol)
   Genes: ECP03022933_RS00825 or ECP03022933_RS23225 or ECP03022933_RS12565 or ECP03022933_RS04925 or ECP03022933_RS01335 or ECP03022933_RS04180 or ECP03022933_RS13720 or (ECP03022933_RS24100 or ECP03022933_RS04180)

15. Hydrolysis of Glycylphenylalanine, EC 3.4.11.2
   Glycylphenylalanine + H2O <=> Glycine + L-phenylalanine  (cytosol)
   Genes: ECP03022933_RS00825 or ECP03022933_RS23225 or ECP03022933_RS12565 or ECP03022933_RS04925 or ECP03022933_RS01335 or ECP03022933_RS04180 or ECP03022933_RS13720 or (ECP03022933_RS24100 or ECP03022933_RS04180)

16. Hydrolysis of Prolylglycine, EC 3.4.13.18
   Glycylproline + H2O <=> Glycine + L-proline  (cytosol)
   Genes: ECP03022933_RS00825 or ECP03022933_RS23225 or ECP03022933_RS12565 or ECP03022933_RS04925 or ECP03022933_RS01335 or ECP03022933_RS04180 or ECP03022933_RS13720 or (ECP03022933_RS04180 or ECP03022933_RS24100)

17. Hydrolysis of Glycyl-L-tyrosine, EC 3.4.11.23
   Glycyl-L-tyrosine + H2O <=> Glycine + L-tyrosine  (cytosol)
   Genes: ECP03022933_RS00825 or ECP03022933_RS23225 or ECP03022933_RS12565 or ECP03022933_RS04925 or ECP03022933_RS01335 or ECP03022933_RS04180 or ECP03022933_RS13720 or (ECP03022933_RS04180 or ECP03022933_RS24100)

18. Gly-Cys aminopeptidase
   Gly-Cys + H2O => L-cysteine + Glycine  (cytosol)
   Genes: ECP03022933_RS00825 or ECP03022933_RS23225 or ECP03022933_RS12565 or ECP03022933_RS04925 or ECP03022933_RS01335 or ECP03022933_RS04180 or ECP03022933_RS13720 or (ECP03022933_RS04180 or ECP03022933_RS24100)

Genes: ECP03022933_RS00825, ECP03022933_RS23225, ECP03022933_RS12565, ECP03022933_RS04925, ECP03022933_RS01335, ECP03022933_RS04180, ECP03022933_RS13720, ECP03022933_RS24100

Subsystem: Peptide metabolism